Nucleotide excision repair - Acinetobacter baumannii AB031
KEGG pathway abaa03420
Organism: Acinetobacter baumannii AB031 (Prokaryotes > Bacteria > other Gammaproteobacteria > Acinetobacter)
Genes are placed on KEGG's reference pathway by orthology. The organism may not use every step.
Class: Genetic Information Processing > Replication and repair

Genes:
  IX88_10035: transcription-repair coupling factor [K03723; EC 5.6.2.4]
  IX88_01255: excinuclease ABC subunit A [K03701]
  IX88_15725: excinuclease ABC subunit B [K03702]
  uvrC (IX88_03845): excinuclease ABC subunit C [K03703]
  IX88_04505: ATP-dependent DNA helicase PcrA [K03657; EC 5.6.2.4]
  IX88_05265: DNA polymerase I [K02335; EC 2.7.7.7]
  ligA (IX88_05990): NAD-dependent DNA ligase LigA [K01972; EC 6.5.1.2]
